One subsystem of AGORA2 Cutibacterium acnes HL078PA1, a genome-scale metabolic model of Cutibacterium acnes HL078PA1, version 2.01: 52 reactions and 27 genes.

reaction | equation | compartment | EC | gene rule | PMID
dTDP-4-amino-4,6-dideoxy-D-glucose ammonia-lyase(dTDP-3-oxo-4,6-dideoxy-D-glucose-forming) | dTDP-4-amino-4,6-dideoxy-D-galactose ⇌ dTDP-3-oxo-4,6-dideoxy-D-glucose + Ammonium | cytosol | - | HMPREF9569_RS07430 | -
R07384 | CMP + 2 H+ + Plasmenylethanolamine ⇌ 1-Alkenyl-2-acylglycerol + CDP-ethanolamine(1-) | cytosol | - | WP_002543902.1 or HMPREF9569_RS02145 | -
CDP-glycerol polyglycerophosphate glycerophosphotransferase | N-Acetyl-beta-D-mannosaminyl-1,4-N-acetyl-D- glucosaminyldiphosphoundecaprenol + 45 CDPglycerol ⇌ 45 CMP + 45 H+ + Prenol-45n teichoic acid | cytosol | - | - | -
D-alanine-polyphosphoribitol ligase | 45 D-alanine + 45 ATP + Prenol-45n teichoic acid → 45 AMP + 45 H2O + 45 Diphosphate + Prenol-45n teichoic acid-alanine substituted | cytosol | - | - | -
Teichoic acid D-alanine substituted export | Peptidoglycan polymer (n-1 subunits) + Prenol-45n teichoic acid-alanine substituted ⇌ glycerol teichoic acid (n=45), linked, D-ala substituted + Undecaprenyl phosphate | cytosol | - | - | -
UDP-N-acetylglucosamine:undecaprenylphosphate N-acetylglucosamine -1-phosphate transferase | UDP-N-acetyl-alpha-D-glucosamine(2-) + Undecaprenyl phosphate → UMP + Undecaprenyl diphospho N-acetyl-glucosamine | cytosol | 2.7.8.33 | HMPREF9569_RS04475 | -
Minor teichoic acid synthesis (n=30) | H2O + 30 UDP-N-acetyl-D-galactosamine(2-) + 30 UDPglucose ⇌ minor teichoic acid (acetylgalactosamine glucose phosphate, n=30) + 30 UDP + 30 UMP | cytosol | - | - | -
phospho-N-acetylmuramoyl-pentapeptide-transferase (gamma-glutamate) | UDP-N-acetylmuramoyl-L-alanyl-gamma-D-glutamyl-L-lysyl-D-alanyl-D-alanine + Undecaprenyl phosphate → Undecaprenyl-diphospho-N-acetylmuramoyl-L-alanyl-gamma-D-glutamyl-L-lysyl-D-alanyl-D-alanine + UMP | cytosol | 2.7.8.13 | HMPREF9569_RS02145 or WP_002543902.1 | -
UDP-N-acetylglucosamine-N-acetylmuramyl-(pentapeptide)pyrophosphoryl-undecaprenol N-acetylglucosamine transferase | Undecaprenyl-diphospho-N-acetylmuramoyl-L-alanyl-gamma-D-glutamyl-L-lysyl-D-alanyl-D-alanine + UDP-N-acetyl-alpha-D-glucosamine(2-) → H+ + Undecaprenyl-diphospho-N-acetylmuramoyl-(N-acetylglucosamine)-L-alanyl-gamma-D-glutamyl-L-lysyl-D-alanyl-D-alanine + UDP | cytosol | 2.4.1.227 | (HMPREF9569_RS02160 or WP_002543901.1) or WP_002520505.1 | -
glutamine synthetase (uaaGgla) | ATP + Ammonium + Undecaprenyl-diphospho-N-acetylmuramoyl-(N-acetylglucosamine)-L-alanyl-gamma-D-glutamyl-L-lysyl-D-alanyl-D-alanine → ADP + H+ + phosphate + Undecaprenyl-diphospho-N-acetylmuramoyl-(N-acetylglucosamine)-L-alanyl-D-isoglutaminyl-L-lysyl-D-alanyl-D-alanine | cytosol | 6.3.1.2 | HMPREF9569_RS01745 or HMPREF9569_RS01710 | -
phospho-N-acetylmuramoyl-pentapeptide-transferase (meso-2,6-diaminopimelate) | Undecaprenyl phosphate + UDP-N-acetylmuramoyl-L-alanyl-D-glutamyl-meso-2,6-diaminopimeloyl-D-alanyl-D-alanine → Undecaprenyl-diphospho-N-acetylmuramoyl-L-alanyl-D-glutamyl-meso-2,6-diaminopimeloyl-D-alanyl-D-alanine + UMP | cytosol | 2.7.8.13 | WP_002543902.1 or HMPREF9569_RS02145 | -
UDP-N-acetylglucosamine-N-acetylmuramyl-(pentapeptide)pyrophosphoryl-undecaprenol N-acetylglucosamine transferase | UDP-N-acetyl-alpha-D-glucosamine(2-) + Undecaprenyl-diphospho-N-acetylmuramoyl-L-alanyl-D-glutamyl-meso-2,6-diaminopimeloyl-D-alanyl-D-alanine → H+ + Undecaprenyl-diphospho-N-acetylmuramoyl-(N-acetylglucosamine)-L-ala-D-glu-meso-2,6-diaminopimeloyl-D-ala-D-ala + UDP | cytosol | 2.4.1.227 | (WP_002543901.1 or HMPREF9569_RS02160) or WP_002520505.1 | -
glutamine synthetase (uaagmda) | ATP + Ammonium + Undecaprenyl-diphospho-N-acetylmuramoyl-(N-acetylglucosamine)-L-ala-D-glu-meso-2,6-diaminopimeloyl-D-ala-D-ala → ADP + H+ + phosphate + Undecaprenyl-diphospho-N-acetylmuramoyl-(N-acetylglucosamine)-L-alanyl-D-glutaminyl-meso-2,6-diaminopimeloyl-D-alanyl-D-alanine | cytosol | 6.3.1.2 | HMPREF9569_RS01745 or HMPREF9569_RS01710 | -
Peptidoglycan subunit synthesis | Peptidoglycan polymer (n-1 subunits) + H+ + Undecaprenyl-diphospho-N-acetylmuramoyl-(N-acetylglucosamine)-L-ala-D-glu-meso-2,6-diaminopimeloyl-D-ala-D-ala → Peptidoglycan polymer (n subunits) + CO2 + Undecaprenyl diphosphate | cytosol | - | HMPREF9569_RS10665 or HMPREF9569_RS08365 | -
undecaprenyl-diphosphatase | H2O + Undecaprenyl diphosphate → H+ + phosphate + Undecaprenyl phosphate | cytosol | 3.6.1.27 | HMPREF9569_RS07005 or WP_002516473.1 | -
Teichoic acid glucose substituted export | Peptidoglycan polymer (n-1 subunits) + Prenol-45n teichoic acid-glucose substituted ⇌ glycerol teichoic acid (n=45), linked, glucose substituted + Undecaprenyl phosphate | cytosol | - | - | -
Teichoic acid unsubstituted export | Peptidoglycan polymer (n-1 subunits) + Prenol-45n teichoic acid ⇌ glycerol teichoic acid (n=45), linked, unsubstituted + Undecaprenyl phosphate | cytosol | - | - | -
Polyglycerol-phosphate alpha-glucosyltransferase | Prenol-45n teichoic acid + 45 UDPglucose ⇌ 45 H+ + Prenol-45n teichoic acid-glucose substituted + 45 UDP | cytosol | - | - | -
Ethanolamine ammonia-lyase | Ethanolamine → Acetaldehyde + Ammonium | cytosol | 4.3.1.7 | WP_002519663.1 or HMPREF9569_RS11360 | -
glucosamine-1-phosphate N-acetyltransferase | Acetyl-CoA + D-Glucosamine 1-phosphate → N-Acetyl-D-glucosamine 1-phosphate + CoA + H+ | cytosol | 2.3.1.157 | 765071.3.1897_5_4.peg or 765071.3.281_5_4.peg | -
glutamine synthetase (uaaAgld) | ATP + Ammonium + Undecaprenyl-diphospho-N-acetylmuramoyl-(N-acetylglucosamine)-L-alanyl-D-glutamyl-L-lysyl-D-alanyl-D-alanine → ADP + H+ + phosphate + Undecaprenyl-diphospho-N-acetylmuramoyl-(N-acetylglucosamine)-L-alanyl-D-glutaminyl-L-lysyl-D-alanyl-D-alanine | cytosol | 6.3.1.2 | HMPREF9569_RS01710 or HMPREF9569_RS01745 | -
isoheptadecanoyl-UDP-glucosyltransferase (monoglucosyl) | 1,2-Diisoheptadecanoyl-sn-glycerol + UDPglucose ⇌ H+ + Monoglucosyl-1,2 diisoheptadecanoylglycerol + UDP | cytosol | - | - | -
isoheptadecanoyl-UDP-glucosyltransferase (diglucosyl) | Monoglucosyl-1,2 diisoheptadecanoylglycerol + UDPglucose ⇌ Diglucosyl-1,2 diisoheptadecanoylglycerol + H+ + UDP | cytosol | - | - | -
isoheptadecanoyl-lipoteichoic acid synthesis (n=24), linked, unsubstituted | 24 CDPglycerol + Diglucosyl-1,2 diisoheptadecanoylglycerol ⇌ 24 CMP + 24 H+ + Isoheptadecanoyllipoteichoic acid (n=24), linked, unsubstituted | cytosol | 2.7.8.12 | - | -
Isoheptadecanoyl-lipoteichoic acid synthesis n=24 linked glucose substituted | Isoheptadecanoyllipoteichoic acid (n=24), linked, unsubstituted + 24 UDPglucose ⇌ 24 H+ + Isoheptadecanoyllipoteichoic acid (n=24), linked, glucose substituted + 24 UDP | cytosol | - | - | -
Isoheptadecanoyl-lipoteichoic acid synthesis n=24 unlinked D-alanine substituted | 24 D-alanine + 24 ATP + Isoheptadecanoyllipoteichoic acid (n=24), linked, unsubstituted → 24 AMP + 24 H2O + Isoheptadecanoyllipoteichoic acid (n=24), linked, D-alanine substituted + 24 Diphosphate | cytosol | - | - | -
isoheptadecanoyl-lipoteichoic acid synthesis (n=24), linked, N-acetylglucosamine substituted | Isoheptadecanoyllipoteichoic acid (n=24), linked, unsubstituted + 24 UDP-N-acetyl-alpha-D-glucosamine(2-) ⇌ 24 H+ + Isoheptadecanoyllipoteichoic acid (n=24), linked, N-acetyl-D-glucosamine + 24 UDP | cytosol | 2.7.8.- | HMPREF9569_RS04475 | -
phosphoglucosamine mutase | D-Glucosamine 1-phosphate ⇌ D-Glucosamine 6-phosphate | cytosol | 5.4.2.10 | 765071.3.2437_3.peg | -
Stearoyl-UDP-glucosyltransferase monoglucosyl | 1,2-Diacyl-sn-glycerol (dioctadecanoyl, n-C18:0) + UDPglucose → H+ + Monoglucosyl-1,2 distearoylglycerol + UDP | cytosol | - | - | -
Stearoyl-UDP-glucosyltransferase diglucosyl | Monoglucosyl-1,2 distearoylglycerol + UDPglucose → Diglucosyl-1,2 distearoylglycerol + H+ + UDP | cytosol | - | - | -
stearoyl-lipoteichoic acid synthesis (n=24), linked, unsubstituted | 24 CDPglycerol + Diglucosyl-1,2 distearoylglycerol ⇌ 24 CMP + 24 H+ + Stearoyllipoteichoic acid (n=24), linked, unsubstituted | cytosol | 2.7.8.12 | - | -
Stearoyl-lipoteichoic acsd synthesis n=24 linked glucose substituted | Stearoyllipoteichoic acid (n=24), linked, unsubstituted + 24 UDPglucose ⇌ 24 H+ + Stearoyllipoteichoic acid (n=24), linked, glucose substituted + 24 UDP | cytosol | - | - | -
Stearoyl-lipoteichoic acid synthesis n=24 unlinked D-alanine substituted | 24 D-alanine + 24 ATP + Stearoyllipoteichoic acid (n=24), linked, unsubstituted → 24 AMP + 24 H2O + 24 Diphosphate + Stearoyllipoteichoic acid (n=24), linked, D-alanine substituted | cytosol | - | - | -
stearoyl-lipoteichoic acid synthesis (n=24), linked, N-acetylglucosamine substituted | Stearoyllipoteichoic acid (n=24), linked, unsubstituted + 24 UDP-N-acetyl-alpha-D-glucosamine(2-) ⇌ 24 H+ + Stearoyllipoteichoic acid (n=24), linked, N-acetyl-D-glucosamine + 24 UDP | cytosol | 2.7.8.- | HMPREF9569_RS04475 | -
anteisoheptadecanoyl-lipoteichoic acid synthesis (n=24), linked, unsubstituted | 24 CDPglycerol + Diglucosyl-1,2 dianteisoheptadecanoylglycerol ⇌ Anteisoheptadecanoyllipoteichoic acid (n=24), linked, unsubstituted + 24 CMP + 24 H+ | cytosol | 2.7.8.12 | - | -
Anteisoheptadecanoyl-lipoteichoic acid synthesis n=24 linked glucose substituted | Anteisoheptadecanoyllipoteichoic acid (n=24), linked, unsubstituted + 24 UDPglucose ⇌ Anteisoheptadecanoyllipoteichoic acid (n=24), linked, glucose substituted + 24 H+ + 24 UDP | cytosol | - | - | -
Anteisoheptadecanoyl-lipoteichoic acid synthesis n=24 unlinked D-alanine substituted | Anteisoheptadecanoyllipoteichoic acid (n=24), linked, unsubstituted + 24 D-alanine + 24 ATP → Anteisoheptadecanoyllipoteichoic acid (n=24), linked, D-alanine substituted + 24 AMP + 24 H2O + 24 Diphosphate | cytosol | - | - | -
anteisoheptadecanoyl-lipoteichoic acid synthesis (n=24), linked, N-acetylglucosamine substituted | Anteisoheptadecanoyllipoteichoic acid (n=24), linked, unsubstituted + 24 UDP-N-acetyl-alpha-D-glucosamine(2-) ⇌ Anteisoheptadecanoyllipoteichoic acid (n=24), linked, N-acetyl-D-glucosamine + 24 H+ + 24 UDP | cytosol | 2.7.8.- | HMPREF9569_RS04475 | -
myristoyl-lipoteichoic acid synthesis (n=24), linked, N-acetylglucosamine substituted | Myristoyllipoteichoic acid (n=24), linked, unsubstituted + 24 UDP-N-acetyl-alpha-D-glucosamine(2-) ⇌ 24 H+ + Myristoyllipoteichoic acid (n=24), linked, N-acetyl-D-glucosamine + 24 UDP | cytosol | 2.7.8.- | HMPREF9569_RS04475 | -
palmitoyl-lipoteichoic acid synthesis (n=24), linked, N-acetylglucosamine substituted | Palmitoyllipoteichoic acid (n=24), linked, unsubstituted + 24 UDP-N-acetyl-alpha-D-glucosamine(2-) ⇌ 24 H+ + Palmitoyllipoteichoic acid (n=24), linked, N-acetyl-D-glucosamine + 24 UDP | cytosol | 2.7.8.- | HMPREF9569_RS04475 | -
anteisopentadecanoyl-lipoteichoic acid synthesis (n=24), linked, N-acetylglucosamine substituted | Anteisopentadecanoyllipoteichoic acid (n=24), linked, unsubstituted + 24 UDP-N-acetyl-alpha-D-glucosamine(2-) ⇌ Anteisopentadecanoyllipoteichoic acid (n=24), linked, N-acetyl-D-glucosamine + 24 H+ + 24 UDP | cytosol | 2.7.8.- | HMPREF9569_RS04475 | -
isotetradecanoyl-lipoteichoic acid synthesis (n=24), linked, N-acetylglucosamine substituted | Isotetradecanoyllipoteichoic acid (n=24), linked, unsubstituted + 24 UDP-N-acetyl-alpha-D-glucosamine(2-) ⇌ 24 H+ + Isotetradecanoyllipoteichoic acid (n=24), linked, N-acetyl-D-glucosamine + 24 UDP | cytosol | 2.7.8.- | HMPREF9569_RS04475 | -
isopentadecanoyl-lipoteichoic acid synthesis (n=24), linked, N-acetylglucosamine substituted | Isopentadecanoyllipoteichoic acid (n=24), linked, unsubstituted + 24 UDP-N-acetyl-alpha-D-glucosamine(2-) ⇌ 24 H+ + Isopentadecanoyllipoteichoic acid (n=24), linked, N-acetyl-D-glucosamine + 24 UDP | cytosol | 2.7.8.- | HMPREF9569_RS04475 | -
isohexadecanoyl-lipoteichoic acid synthesis (n=24), linked, N-acetylglucosamine substituted | Isohexadecanoyllipoteichoic acid (n=24), linked, unsubstituted + 24 UDP-N-acetyl-alpha-D-glucosamine(2-) ⇌ 24 H+ + Isohexadecanoyllipoteichoic acid (n=24), linked, N-acetyl-D-glucosamine + 24 UDP | cytosol | 2.7.8.- | HMPREF9569_RS04475 | -
UDP-N-acetylenolpyruvoylglucosamine reductase | H+ + NADPH + UDP-N-acetyl-3-O-(1-carboxyvinyl)-D-glucosamine → NADP+ + UDP-N-acetylmuramate | cytosol | 1.1.1.158 | WP_002526486.1 or HMPREF9569_RS00090 | -
UDP-N-acetylmuramoyl-L-alanine synthetase | L-alanine + ATP + UDP-N-acetylmuramate → ADP + H+ + phosphate + UDP-N-acetylmuramoyl-L-alanine | cytosol | 6.3.2.8 | HMPREF9569_RS02165 or WP_002515672.1 | -
UDP-N-acetylmuramoyl-L-alanyl-D-glutamate synthetase | ATP + D-Glutamate + UDP-N-acetylmuramoyl-L-alanine → ADP + H+ + phosphate + UDP-N-acetylmuramoyl-L-alanyl-D-glutamate | cytosol | 6.3.2.9 | HMPREF9569_RS02150 | -
UDP-N-acetylmuramoyl-L-alanyl-D-glutamate:L-lysine ligase | ATP + L-lysine + UDP-N-acetylmuramoyl-L-alanyl-D-glutamate ⇌ ADP + H+ + phosphate + UDP-N-acetylmuramoyl-L-alanyl-alpha-D-glutamyl-L-lysine | cytosol | - | HMPREF9569_RS10070 or WP_002517401.1 | -
UDP-N-acetylmuramoyl-L-alanyl-D-glutamyl-meso-2,6-diaminopimelate synthetase | meso-2,6-Diaminoheptanedioate + ATP + UDP-N-acetylmuramoyl-L-alanyl-D-glutamate → ADP + H+ + phosphate + UDP-N-acetylmuramoyl-L-alanyl-D-gamma-glutamyl-meso-2,6-diaminopimelate | cytosol | 6.3.2.13 | HMPREF9569_RS02135 | -
UDP-N-acetylmuramoyl-L-alanyl-D-glutamyl-meso-2,6-diaminopimeloyl-D-alanyl-D-alanine synthetase | D-Alanyl-D-alanine + ATP + UDP-N-acetylmuramoyl-L-alanyl-D-gamma-glutamyl-meso-2,6-diaminopimelate → ADP + H+ + phosphate + UDP-N-acetylmuramoyl-L-alanyl-D-glutamyl-meso-2,6-diaminopimeloyl-D-alanyl-D-alanine | cytosol | 6.3.2.15 | - | -
Undecaprenyl diphosphate synthase | Farnesyl diphosphate + 8 Isopentenyl diphosphate → 8 Diphosphate + Undecaprenyl diphosphate | cytosol | 2.5.1.31 | - | -
URFGTT | 2-Octaprenyl-6-methoxy-1,4-benzoquinone + S-Adenosyl-L-methionine → 2-Octaprenyl-3-methyl-6-methoxy-1,4-benzoquinone + S-Adenosyl-L-homocysteine + H+ | cytosol | 2.1.1.- | 765071.3.1385_13.peg | -

Subsystem: Cell wall biosynthesis